Biosynthesis of cofactors - Sporomusa silvacetica (part 1 of 2)
KEGG pathway ssid01240
Organism: Sporomusa silvacetica (Prokaryotes > Bacteria > other Bacillota > Sporomusa)
The steps and any description are KEGG's general ones. This genome's genes are matched to them by orthology.
Only part of this genome's gene assignments is listed here.
Class: Pathway map

Pyrimidine ribonucleotide biosynthesis, UMP => UDP/UTP,CDP/CTP (module M00052, complete in this genome)
(1) UMP <=> UDP. ATP + UMP <=> ADP + UDP (R00158, EC 2.7.4.22). Catalysed by uridylate kinase: pyrH (SPSIL_023370).
(2) UDP <=> UTP. ATP + UDP <=> ADP + UTP (R00156, EC 2.7.4.6). Catalysed by nucleoside-diphosphate kinase: ndk (SPSIL_024940).
(3) UTP => CTP. ATP + UTP + Ammonia <=> ADP + Orthophosphate + CTP (R00571, EC 6.3.4.2). Catalysed by CTP synthase: pyrG_1 (SPSIL_003190). Alternatively: ATP + UTP + L-Glutamine + H2O <=> ADP + Orthophosphate + CTP + L-Glutamate (R00573, EC 6.3.4.2). Catalysed by CTP synthase: pyrG_1.
(4) CTP <=> CDP. ATP + CDP <=> ADP + CTP (R00570, EC 2.7.4.6). Catalysed by nucleoside-diphosphate kinase: ndk.

NAD biosynthesis, aspartate => quinolinate => NAD (module M00115, complete in this genome)
(1) L-Aspartate => Iminoaspartate. L-Aspartate + Oxygen <=> Iminoaspartate + Hydrogen peroxide (R00481, EC 1.4.3.16). Catalysed by L-aspartate oxidase: nadB (SPSIL_050480).
(2) Iminoaspartate => Quinolinate. Quinolinate + 2 H2O + Orthophosphate <=> Iminoaspartate + Glycerone phosphate (R04292, EC 2.5.1.72). Catalysed by quinolinate synthase: nadA (SPSIL_050490).
(3) Quinolinate => Nicotinate D-ribonucleotide. Nicotinate D-ribonucleotide + Diphosphate + CO2 <=> Quinolinate + 5-Phospho-alpha-D-ribose 1-diphosphate (R03348, EC 2.4.2.19). Catalysed by nicotinate-nucleotide pyrophosphorylase (carboxylating): nadC (SPSIL_050470).
(4) Nicotinate D-ribonucleotide => Deamino-NAD+. ATP + Nicotinate D-ribonucleotide <=> Diphosphate + Deamino-NAD+ (R03005, EC 2.7.7.18). Catalysed by nicotinate-nucleotide adenylyltransferase: nadD_1 (SPSIL_016160), nadD_2 (SPSIL_020320).
(5) Deamino-NAD+ => NAD+. ATP + Deamino-NAD+ + L-Glutamine + H2O <=> AMP + Diphosphate + NAD+ + L-Glutamate (R00257, EC 6.3.5.1). Catalysed by NAD+ synthase (glutamine-hydrolysing): nadE (SPSIL_032540).

Coenzyme A biosynthesis, pantothenate => CoA (module M00120, complete in this genome)
(1) Pantothenate => D-4'-Phosphopantothenate. ATP + Pantothenate <=> ADP + D-4'-Phosphopantothenate (R03018, EC 2.7.1.33). Catalysed by type III pantothenate kinase: coaX (SPSIL_003610).
(2) D-4'-Phosphopantothenate => (R)-4'-Phosphopantothenoyl-L-cysteine. CTP + D-4'-Phosphopantothenate + L-Cysteine <=> CMP + Diphosphate + (R)-4'-Phosphopantothenoyl-L-cysteine (R04231, EC 6.3.2.5). Catalysed by phosphopantothenoylcysteine decarboxylase / phosphopantothenate---cysteine ligase: coaBC_1 (SPSIL_025210).
(3) (R)-4'-Phosphopantothenoyl-L-cysteine => Pantetheine 4'-phosphate. (R)-4'-Phosphopantothenoyl-L-cysteine <=> Pantetheine 4'-phosphate + CO2 (R03269, EC 4.1.1.36). Catalysed by phosphopantothenoylcysteine decarboxylase / phosphopantothenate---cysteine ligase: coaBC_1.
(4) Pantetheine 4'-phosphate => Dephospho-CoA. ATP + Pantetheine 4'-phosphate <=> Diphosphate + Dephospho-CoA (R03035, EC 2.7.7.3). Catalysed by pantetheine-phosphate adenylyltransferase: coaD (SPSIL_022020).
(5) Dephospho-CoA => CoA. ATP + Dephospho-CoA <=> ADP + CoA (R00130, EC 2.7.1.24). Catalysed by dephospho-CoA kinase: coaE (SPSIL_030840).

Adenine ribonucleotide biosynthesis, IMP => ADP,ATP (module M00049, complete in this genome)
(1) IMP => N6-(1,2-Dicarboxyethyl)-AMP. GTP + IMP + L-Aspartate <=> GDP + Orthophosphate + N6-(1,2-Dicarboxyethyl)-AMP (R01135, EC 6.3.4.4). Catalysed by adenylosuccinate synthase: purA (SPSIL_058510).
(2) N6-(1,2-Dicarboxyethyl)-AMP => AMP. N6-(1,2-Dicarboxyethyl)-AMP <=> Fumarate + AMP (R01083, EC 4.3.2.2). Catalysed by adenylosuccinate lyase: purB (SPSIL_049750).
(3) AMP => ADP. ATP + AMP <=> 2 ADP (R00127, EC 2.7.4.3). Catalysed by adenylate kinase: adk (SPSIL_004470).
(4) ADP => ATP. ATP + NDP <=> ADP + Nucleoside triphosphate (R00331, EC 2.7.4.6). Catalysed by nucleoside-diphosphate kinase: ndk.

C1-unit interconversion, prokaryotes (module M00140, complete in this genome)
(1) Tetrahydrofolate => 5,10-Methylenetetrahydrofolate. 5,10-Methylenetetrahydrofolate + Glycine + H2O <=> Tetrahydrofolate + L-Serine (R00945, EC 2.1.2.1). Catalysed by glycine hydroxymethyltransferase: glyA (SPSIL_043760).
(2) 5,10-Methylenetetrahydrofolate <=> 5,10-Methenyltetrahydrofolate. 5,10-Methylenetetrahydrofolate + NADP+ <=> 5,10-Methenyltetrahydrofolate + NADPH (R01220, EC 1.5.1.5). Catalysed by methylenetetrahydrofolate dehydrogenase (NADP+) / methenyltetrahydrofolate cyclohydrolase: folD (SPSIL_019270).
(3) 5,10-Methenyltetrahydrofolate <=> 10-Formyltetrahydrofolate. 5,10-Methenyltetrahydrofolate + H2O <=> 10-Formyltetrahydrofolate + H+ (R01655, EC 3.5.4.9). Catalysed by methylenetetrahydrofolate dehydrogenase (NADP+) / methenyltetrahydrofolate cyclohydrolase: folD; methenyltetrahydrofolate cyclohydrolase: fchA_1 (SPSIL_002430), fchA_2 (SPSIL_018760), fchA_3 (SPSIL_019260), fchA_4 (SPSIL_035360), SPSIL_050330.
(4) 10-Formyltetrahydrofolate => Tetrahydrofolate. Tetrahydrofolate + Formate + ATP <=> ADP + Orthophosphate + 10-Formyltetrahydrofolate (R00943, EC 6.3.4.3). Catalysed by formate--tetrahydrofolate ligase: fhs_1 (SPSIL_019300), fhs_3 (SPSIL_037030).

Lipoic acid biosynthesis, plants and bacteria, octanoyl-ACP => dihydrolipoyl-E2/H (module M00881, complete in this genome)
(1) Octanoyl-[acp] => [Lipoyl-carrier protein E2]-N6-octanoyl-L-lysine. Octanoyl-[acp] + Lipoyl-carrier protein E2 <=> [Lipoyl-carrier protein E2]-N6-octanoyl-L-lysine + Acyl-carrier protein (R12427, EC 2.3.1.181). Catalysed by lipoyl(octanoyl) transferase: lipB (SPSIL_030530).
(2) [Lipoyl-carrier protein E2]-N6-octanoyl-L-lysine => Enzyme N6-(dihydrolipoyl)lysine. [Lipoyl-carrier protein E2]-N6-octanoyl-L-lysine + [Fe-S] cluster scaffold protein carrying a [4Fe-4S]2+ cluster + 2 S-Adenosyl-L-methionine + 2 Reduced [2Fe-2S] ferredoxin + 8 H+ <=> Enzyme N6-(dihydrolipoyl)lysine + [Fe-S] cluster scaffold protein + 2 Hydrogen sulfide + 4 Fe2+ + 2 L-Methionine + 2 5'-Deoxyadenosine + 2 Oxidized [2Fe-2S] ferredoxin (R12423, EC 2.8.1.8). Catalysed by lipoyl synthase: lipA_1 (SPSIL_024070), lipA_2 (SPSIL_030550).
(3) From the substrate of step 1: Octanoyl-[acp] => [Glycine cleavage system H]-N6-octanoyl-L-lysine. Octanoyl-[acp] + Glycine cleavage system H <=> [Glycine cleavage system H]-N6-octanoyl-L-lysine + Acyl-carrier protein (R12428, EC 2.3.1.181). Catalysed by lipoyl(octanoyl) transferase: lipB; lipoyl(octanoyl) transferase: lipM_3 (SPSIL_052830).
(4) [Glycine cleavage system H]-N6-octanoyl-L-lysine => Dihydrolipoylprotein. [Glycine cleavage system H]-N6-octanoyl-L-lysine + [Fe-S] cluster scaffold protein carrying a [4Fe-4S]2+ cluster + 2 S-Adenosyl-L-methionine + 2 Reduced [2Fe-2S] ferredoxin + 8 H+ <=> Dihydrolipoylprotein + [Fe-S] cluster scaffold protein + 2 Hydrogen sulfide + 4 Fe2+ + 2 L-Methionine + 2 5'-Deoxyadenosine + 2 Oxidized [2Fe-2S] ferredoxin (R12424, EC 2.8.1.8). Catalysed by lipoyl synthase: lipA_1, lipA_2.

Heme biosynthesis, archaea, siroheme => heme (module M00847, complete in this genome)
(1) Siroheme => 12,18-Didecarboxysiroheme. Siroheme <=> 12,18-Didecarboxysiroheme + 2 CO2 (R12000, EC 4.1.1.111). Catalysed by siroheme decarboxylase: SPSIL_019140.
(2) 12,18-Didecarboxysiroheme <=> Fe-coproporphyrin III (R12001). Catalysed by Fe-coproporphyrin III synthase: mftC_4 (SPSIL_044430).
(3) Fe-coproporphyrin III => Heme. Fe-coproporphyrin III + 2 S-Adenosyl-L-methionine <=> Heme + 2 CO2 + 2 5'-Deoxyadenosine + 2 L-Methionine (R12002, EC 1.3.98.6). Catalysed by AdoMet-dependent heme synthase: mftC_1 (SPSIL_006270), mftC_3 (SPSIL_020690).

Cobalamin biosynthesis, anaerobic, uroporphyrinogen III => sirohydrochlorin => cobyrinate a,c-diamide (module M00924, partly present)
(1) Uroporphyrinogen III => Precorrin 2. 2 S-Adenosyl-L-methionine + Uroporphyrinogen III <=> 2 S-Adenosyl-L-homocysteine + Precorrin 2 (R03194, EC 2.1.1.107). Catalysed by uroporphyrinogen III methyltransferase / synthase: cysG (SPSIL_050400).
(2) Precorrin 2 => Sirohydrochlorin. Precorrin 2 + NAD+ <=> Sirohydrochlorin + NADH + H+ (R03947, EC 1.3.1.76). Catalysed by precorrin-2 dehydrogenase: sirC (SPSIL_050430).
(3) Sirohydrochlorin => Cobalt-sirohydrochlorin. Sirohydrochlorin + Cobalt ion <=> Cobalt-sirohydrochlorin + 2 H+ (R05807, EC 4.99.1.3). Catalysed by sirohydrochlorin cobaltochelatase: cbiK_1 (SPSIL_008190), cbiK_2 (SPSIL_008210).
(4) Cobalt-sirohydrochlorin => Cobalt-factor III. Cobalt-sirohydrochlorin + S-Adenosyl-L-methionine <=> Cobalt-factor III + S-Adenosyl-L-homocysteine (R05808, EC 2.1.1.151). Catalysed by precorrin-2/cobalt-factor-2 C20-methyltransferase: cbiL (SPSIL_052810).
(5) Cobalt-factor III => Cobalt-precorrin 4. S-Adenosyl-L-methionine + Cobalt-factor III + Reduced acceptor <=> S-Adenosyl-L-homocysteine + Cobalt-precorrin 4 + Acceptor (R11580, EC 2.1.1.272). Catalysed by precorrin-3B C17-methyltransferase / cobalt-factor III methyltransferase: cbiH (SPSIL_021220).
(6) Cobalt-precorrin 4 => Cobalt-precorrin 5A. Cobalt-precorrin 4 + S-Adenosyl-L-methionine <=> Cobalt-precorrin 5A + S-Adenosyl-L-homocysteine (R05810, EC 2.1.1.271). Catalysed by precorrin-4/cobalt-precorrin-4 C11-methyltransferase: cbiF (SPSIL_021200).
(7) Cobalt-precorrin 5A => Cobalt-precorrin 5B. Cobalt-precorrin 5A + H2O <=> Cobalt-precorrin 5B + Acetaldehyde (R07772, EC 3.7.1.12). Catalysed by cobalt-precorrin 5A hydrolase: cbiG (SPSIL_021210).
(8) Cobalt-precorrin 5B => Cobalt-precorrin 6. Cobalt-precorrin 5B + S-Adenosyl-L-methionine <=> Cobalt-precorrin 6 + S-Adenosyl-L-homocysteine (R07773, EC 2.1.1.195). Catalysed by cobalt-precorrin-5B (C1)-methyltransferase: cbiD (SPSIL_021170).
(9) Cobalt-precorrin 6 => Cobalt-dihydro-precorrin 6. Cobalt-precorrin 6 + NADH + H+ <=> Cobalt-dihydro-precorrin 6 + NAD+ (R05812, EC 1.3.1.106). Catalysed by precorrin-6A/cobalt-precorrin-6A reductase: cbiJ (SPSIL_021230).
(10) Cobalt-dihydro-precorrin 6 => Cobalt-precorrin 7. Reaction R07774.
(11) Cobalt-precorrin 7 => Cobalt-precorrin 8. Cobalt-precorrin 7 + S-Adenosyl-L-methionine <=> Cobalt-precorrin 8 + S-Adenosyl-L-homocysteine (R07775, EC 2.1.1.289). Catalysed by cobalt-precorrin-7 (C5)-methyltransferase: cbiET (SPSIL_021180).
(12) Cobalt-precorrin 8 <=> Cobyrinate (R05814, EC 5.4.99.60). Catalysed by precorrin-8X/cobalt-precorrin-8 methylmutase: cbiC (SPSIL_021240).
(13) Cobyrinate => Cob(II)yrinate a,c diamide. Cobyrinate + 2 L-Glutamine + 2 ATP + 2 H2O <=> Cob(II)yrinate a,c diamide + 2 L-Glutamate + 2 ADP + 2 Orthophosphate (R05815, EC 6.3.5.11). Catalysed by cobyrinic acid a,c-diamide synthase: cbiA (SPSIL_021250).

Cobalamin biosynthesis, cobyrinate a,c-diamide => cobalamin (module M00122, partly present)
(1) Cob(II)yrinate a,c diamide => Adenosyl cobyrinate a,c diamide. 2 ATP + 2 Cob(II)yrinate a,c diamide + [Reduced NADPH---hemoprotein reductase] <=> 2 Triphosphate + 2 Adenosyl cobyrinate a,c diamide + [Oxidized NADPH---hemoprotein reductase] (R12184, EC 2.5.1.17). Catalysed by cob(I)alamin adenosyltransferase: yvqK (SPSIL_024950); cob(I)alamin adenosyltransferase: cobO (SPSIL_008300).
(2) Adenosyl cobyrinate a,c diamide => Adenosyl cobyrinate hexaamide. Adenosyl cobyrinate a,c diamide + 4 L-Glutamine + 4 ATP + 4 H2O <=> Adenosyl cobyrinate hexaamide + 4 L-Glutamate + 4 Orthophosphate + 4 ADP (R05225, EC 6.3.5.10). Catalysed by adenosylcobyric acid synthase: cobQ (SPSIL_021270).
(3) Adenosyl cobyrinate hexaamide => Adenosyl cobinamide. ATP + Adenosyl cobyrinate hexaamide + (R)-1-Aminopropan-2-ol <=> ADP + Orthophosphate + Adenosyl cobinamide (R07302, EC 6.3.1.10). Catalysed by adenosylcobinamide-phosphate synthase: cobD_1 (SPSIL_021280).
(4) Adenosyl cobinamide => Adenosyl cobinamide phosphate. Adenosyl cobinamide + ATP <=> Adenosyl cobinamide phosphate + ADP (R05221, EC 2.7.1.156). Catalysed by adenosylcobinamide kinase / adenosylcobinamide-phosphate guanylyltransferase: cobU (SPSIL_021260). Alternatively: Adenosyl cobinamide + GTP <=> Adenosyl cobinamide phosphate + GDP (R06558, EC 2.7.1.156). Catalysed by adenosylcobinamide kinase / adenosylcobinamide-phosphate guanylyltransferase: cobU.
  Alternative to steps 3-4: Adenosyl cobyrinate hexaamide => Adenosyl cobinamide phosphate. Adenosyl cobyrinate hexaamide + D-1-Aminopropan-2-ol O-phosphate + ATP <=> Adenosyl cobinamide phosphate + ADP + Orthophosphate (R06529, EC 6.3.1.10). Catalysed by adenosylcobinamide-phosphate synthase: cobD_1.
(5) Adenosyl cobinamide phosphate => Adenosine-GDP-cobinamide. Adenosyl cobinamide phosphate + GTP <=> Adenosine-GDP-cobinamide + Diphosphate (R05222, EC 2.7.7.62). Catalysed by adenosylcobinamide kinase / adenosylcobinamide-phosphate guanylyltransferase: cobU.
(6) New starting compound: Dimethylbenzimidazole => N1-(5-Phospho-alpha-D-ribosyl)-5,6-dimethylbenzimidazole. Nicotinate D-ribonucleotide + Dimethylbenzimidazole <=> Nicotinate + N1-(5-Phospho-alpha-D-ribosyl)-5,6-dimethylbenzimidazole + H+ (R04148, EC 2.4.2.21). Catalysed by nicotinate-nucleotide--dimethylbenzimidazole phosphoribosyltransferase: cobT_3 (SPSIL_047230).
(7) N1-(5-Phospho-alpha-D-ribosyl)-5,6-dimethylbenzimidazole => alpha-Ribazole. Reaction R04594.
(8) Adenosine-GDP-cobinamide + alpha-Ribazole => Cobamide coenzyme. Cobamide coenzyme + GMP <=> Adenosine-GDP-cobinamide + alpha-Ribazole (R05223, EC 2.7.8.26). Catalysed by adenosylcobinamide-GDP ribazoletransferase: cobS (SPSIL_021290).

Heme biosynthesis, plants and bacteria, glutamate => heme (module M00121, partly present)
(1) L-Glutamate => L-Glutamyl-tRNA(Glu). tRNA(Glu) + L-Glutamate + ATP <=> L-Glutamyl-tRNA(Glu) + Diphosphate + AMP (R05578, EC 6.1.1.17, 6.1.1.24). Catalysed by glutamyl-tRNA synthetase: gltX1_1 (SPSIL_034610), gltX1_2 (SPSIL_043960); nondiscriminating glutamyl-tRNA synthetase: gltX (SPSIL_003910).
(2) L-Glutamyl-tRNA(Glu) => (S)-4-Amino-5-oxopentanoate. L-Glutamyl-tRNA(Glu) + NADPH + H+ <=> (S)-4-Amino-5-oxopentanoate + tRNA(Glu) + NADP+ (R04109, EC 1.2.1.70). Catalysed by glutamyl-tRNA reductase: hemA (SPSIL_050420).
(3) (S)-4-Amino-5-oxopentanoate => 5-Aminolevulinate. 5-Aminolevulinate <=> (S)-4-Amino-5-oxopentanoate (R02272, EC 5.4.3.8). Catalysed by glutamate-1-semialdehyde 2,1-aminomutase: hemL (SPSIL_050380).
(4) 5-Aminolevulinate => Porphobilinogen. 2 5-Aminolevulinate <=> Porphobilinogen + 2 H2O (R00036, EC 4.2.1.24). Catalysed by porphobilinogen synthase: hemB (SPSIL_050390).
(5) Porphobilinogen => Hydroxymethylbilane. 4 Porphobilinogen + H2O <=> Hydroxymethylbilane + 4 Ammonia (R00084, EC 2.5.1.61). Catalysed by hydroxymethylbilane synthase: hemC (SPSIL_050410).
(6) Hydroxymethylbilane => Uroporphyrinogen III. Hydroxymethylbilane <=> Uroporphyrinogen III + H2O (R03165, EC 4.2.1.75). Catalysed by uroporphyrinogen III methyltransferase / synthase: cysG.
(7) Uroporphyrinogen III => Coproporphyrinogen III. Uroporphyrinogen III <=> Coproporphyrinogen III + 4 CO2 (R03197, EC 4.1.1.37). Catalysed by uroporphyrinogen decarboxylase: hemE_5 (SPSIL_010190), hemE_8 (SPSIL_010680), hemE_9 (SPSIL_010720), hemE_11 (SPSIL_010940), hemE_12 (SPSIL_011190), hemE_14 (SPSIL_011610), SPSIL_045460.
(8) Coproporphyrinogen III => Protoporphyrinogen IX. Reaction R03220 or R06895.
(9) Protoporphyrinogen IX => Protoporphyrin. Reaction R03222 or R09489 or R12605.
(10) Protoporphyrin => Heme. Reaction R00310.

Cobalamin biosynthesis, aerobic, uroporphyrinogen III => precorrin 2 => cobyrinate a,c-diamide (module M00925, partly present)
(1) Uroporphyrinogen III => Precorrin 2. Reaction R03194 (cysG), as in step 1 of module M00924.
(2) Precorrin 2 => Precorrin 3A. S-Adenosyl-L-methionine + Precorrin 2 <=> S-Adenosyl-L-homocysteine + Precorrin 3A + H+ (R03948, EC 2.1.1.130). Catalysed by precorrin-2/cobalt-factor-2 C20-methyltransferase: cbiL.
(3) Precorrin 3A => Precorrin 3B. Reaction R05217.
(4) Precorrin 3B => Precorrin 4. S-Adenosyl-L-methionine + Precorrin 3B <=> S-Adenosyl-L-homocysteine + Precorrin 4 (R05180, EC 2.1.1.131). Catalysed by precorrin-3B C17-methyltransferase / cobalt-factor III methyltransferase: cbiH.
(5) Precorrin 4 => Precorrin 5. S-Adenosyl-L-methionine + Precorrin 4 <=> S-Adenosyl-L-homocysteine + Precorrin 5 (R05181, EC 2.1.1.133). Catalysed by precorrin-4/cobalt-precorrin-4 C11-methyltransferase: cbiF.
(6) Precorrin 5 => Precorrin 6X. Reaction R05219.
(7) Precorrin 6X => Precorrin 6Y. Precorrin 6Y + NADP+ <=> Precorrin 6X + NADPH + H+ (R05150, EC 1.3.1.54). Catalysed by precorrin-6A/cobalt-precorrin-6A reductase: cbiJ.
(8) Precorrin 6Y => Precorrin 8X. Reaction R05149.
(9) Precorrin 8X <=> Hydrogenobyrinate (R05177, EC 5.4.99.61). Catalysed by precorrin-8X/cobalt-precorrin-8 methylmutase: cbiC.
(10) Hydrogenobyrinate => Hydrogenobyrinate a,c diamide. Hydrogenobyrinate + 2 L-Glutamine + 2 ATP + 2 H2O <=> Hydrogenobyrinate a,c diamide + 2 Orthophosphate + 2 L-Glutamate + 2 ADP (R05224, EC 6.3.5.9). Catalysed by cobyrinic acid a,c-diamide synthase: cbiA.
(11) Hydrogenobyrinate a,c diamide => Cob(II)yrinate a,c diamide. Reaction R05227.

Riboflavin biosynthesis, plants and bacteria, GTP => riboflavin/FMN/FAD (module M00125, partly present)
(1) GTP => 2,5-Diamino-6-(5-phospho-D-ribosylamino)pyrimidin-4(3H)-one. GTP + 4 H2O <=> Formate + 2,5-Diamino-6-(5-phospho-D-ribosylamino)pyrimidin-4(3H)-one + 2 Orthophosphate (R00425, EC 3.5.4.25). Catalysed by 3,4-dihydroxy 2-butanone 4-phosphate synthase / GTP cyclohydrolase II: ribBA (SPSIL_025400).
(2) 2,5-Diamino-6-(5-phospho-D-ribosylamino)pyrimidin-4(3H)-one => 5-Amino-6-(5'-phosphoribosylamino)uracil. 2,5-Diamino-6-(5-phospho-D-ribosylamino)pyrimidin-4(3H)-one + H2O <=> 5-Amino-6-(5'-phosphoribosylamino)uracil + Ammonia (R03459, EC 3.5.4.26). Catalysed by diaminohydroxyphosphoribosylaminopyrimidine deaminase / 5-amino-6-(5-phosphoribosylamino)uracil reductase: ribD (SPSIL_025380).
(3) 5-Amino-6-(5'-phosphoribosylamino)uracil => 5-Amino-6-(5'-phospho-D-ribitylamino)uracil. 5-Amino-6-(5'-phospho-D-ribitylamino)uracil + NADP+ <=> 5-Amino-6-(5'-phosphoribosylamino)uracil + NADPH + H+ (R03458, EC 1.1.1.193). Catalysed by diaminohydroxyphosphoribosylaminopyrimidine deaminase / 5-amino-6-(5-phosphoribosylamino)uracil reductase: ribD.
(4) 5-Amino-6-(5'-phospho-D-ribitylamino)uracil => 5-Amino-6-(1-D-ribitylamino)uracil. Reaction R07280.
(5) New starting compound: D-Ribulose 5-phosphate => L-3,4-Dihydroxybutan-2-one 4-phosphate. D-Ribulose 5-phosphate <=> L-3,4-Dihydroxybutan-2-one 4-phosphate + Formate (R07281, EC 4.1.99.12). Catalysed by 3,4-dihydroxy 2-butanone 4-phosphate synthase: ribB (SPSIL_002820); 3,4-dihydroxy 2-butanone 4-phosphate synthase / GTP cyclohydrolase II: ribBA.
(6) 5-Amino-6-(1-D-ribitylamino)uracil + L-3,4-Dihydroxybutan-2-one 4-phosphate => 6,7-Dimethyl-8-(D-ribityl)lumazine. 5-Amino-6-(1-D-ribitylamino)uracil + L-3,4-Dihydroxybutan-2-one 4-phosphate <=> 6,7-Dimethyl-8-(D-ribityl)lumazine + 2 H2O + Orthophosphate (R04457, EC 2.5.1.78). Catalysed by 6,7-dimethyl-8-ribityllumazine synthase: ribH (SPSIL_025410).
